Pathway: Novobiocin biosynthesis - Thalassospira sp. A40-3
KEGG pathway thai00401
Organism: Thalassospira sp. A40-3 (Prokaryotes > Bacteria > Alphaproteobacteria > Thalassospira)
Projected from a reference pathway through KEGG orthologs, so not all of it need apply to this organism.
Only part of this genome's gene assignments is listed here.
Class: Metabolism > Biosynthesis of other secondary metabolites

[Reactions]
- L-Tyrosine <=> 3-(4-Hydroxyphenyl)pyruvate. L-Tyrosine + 2-Oxoglutarate <=> 3-(4-Hydroxyphenyl)pyruvate + L-Glutamate (R00734, EC 2.6.1.1, 2.6.1.9). Catalysed by aspartate aminotransferase: IT893_15395; histidinol-phosphate aminotransferase: IT893_16770.
- Prephenate => 3-(4-Hydroxyphenyl)pyruvate. Prephenate + NAD+ <=> 3-(4-Hydroxyphenyl)pyruvate + CO2 + NADH + H+ (R01728, EC 1.3.1.12). Catalysed by cyclohexadieny/prephenate dehydrogenase: IT893_16765.
